# Porphyrin metabolism - Limosilactobacillus reuteri subsp. reuteri DSM 20016
KEGG pathway lre00860
Organism: Limosilactobacillus reuteri subsp. reuteri DSM 20016 (Prokaryotes > Bacteria > Bacilli > Limosilactobacillus)
The steps and any description are KEGG's general ones. This genome's genes are matched to them by orthology.
Class: Metabolism > Metabolism of cofactors and vitamins

[Cobalamin biosynthesis, anaerobic, uroporphyrinogen III => sirohydrochlorin => cobyrinate a,c-diamide (module M00924, complete in this genome)]
1. Uroporphyrinogen III => Precorrin 2. 2 S-Adenosyl-L-methionine + Uroporphyrinogen III <=> 2 S-Adenosyl-L-homocysteine + Precorrin 2 (R03194, EC 2.1.1.107). Catalysed by uroporphyrinogen III methyltransferase / synthase: Lreu_1712.
2. Precorrin 2 => Sirohydrochlorin. Precorrin 2 + NAD+ <=> Sirohydrochlorin + NADH + H+ (R03947, EC 1.3.1.76). Catalysed by precorrin-2 dehydrogenase: Lreu_1704.
3. Sirohydrochlorin => Cobalt-sirohydrochlorin. Sirohydrochlorin + Cobalt ion <=> Cobalt-sirohydrochlorin + 2 H+ (R05807, EC 4.99.1.3). Catalysed by sirohydrochlorin cobaltochelatase: Lreu_1711.
4. Cobalt-sirohydrochlorin => Cobalt-factor III. Cobalt-sirohydrochlorin + S-Adenosyl-L-methionine <=> Cobalt-factor III + S-Adenosyl-L-homocysteine (R05808, EC 2.1.1.151). Catalysed by precorrin-2/cobalt-factor-2 C20-methyltransferase: Lreu_1710.
5. Cobalt-factor III => Cobalt-precorrin 4. S-Adenosyl-L-methionine + Cobalt-factor III + Reduced acceptor <=> S-Adenosyl-L-homocysteine + Cobalt-precorrin 4 + Acceptor (R11580, EC 2.1.1.272). Catalysed by precorrin-3B C17-methyltransferase / cobalt-factor III methyltransferase: Lreu_1714.
6. Cobalt-precorrin 4 => Cobalt-precorrin 5A. Cobalt-precorrin 4 + S-Adenosyl-L-methionine <=> Cobalt-precorrin 5A + S-Adenosyl-L-homocysteine (R05810, EC 2.1.1.271). Catalysed by precorrin-4/cobalt-precorrin-4 C11-methyltransferase: Lreu_1716.
7. Cobalt-precorrin 5A => Cobalt-precorrin 5B. Cobalt-precorrin 5A + H2O <=> Cobalt-precorrin 5B + Acetaldehyde (R07772, EC 3.7.1.12). Catalysed by cobalt-precorrin 5A hydrolase: Lreu_1715.
8. Cobalt-precorrin 5B => Cobalt-precorrin 6. Cobalt-precorrin 5B + S-Adenosyl-L-methionine <=> Cobalt-precorrin 6 + S-Adenosyl-L-homocysteine (R07773, EC 2.1.1.195). Catalysed by cobalt-precorrin-5B (C1)-methyltransferase: Lreu_1719.
9. Cobalt-precorrin 6 => Cobalt-dihydro-precorrin 6. Cobalt-precorrin 6 + NADH + H+ <=> Cobalt-dihydro-precorrin 6 + NAD+ (R05812, EC 1.3.1.106). Catalysed by precorrin-6A/cobalt-precorrin-6A reductase: Lreu_1713.
10. Cobalt-dihydro-precorrin 6 => Cobalt-precorrin 7. Cobalt-dihydro-precorrin 6 + S-Adenosyl-L-methionine <=> Cobalt-precorrin 7 + S-Adenosyl-L-homocysteine + CO2 (R07774, EC 2.1.1.196). Catalysed by cobalt-precorrin-6B (C15)-methyltransferase: Lreu_1717.
11. Cobalt-precorrin 7 => Cobalt-precorrin 8. Cobalt-precorrin 7 + S-Adenosyl-L-methionine <=> Cobalt-precorrin 8 + S-Adenosyl-L-homocysteine (R07775, EC 2.1.1.289). Catalysed by cobalt-precorrin-7 (C5)-methyltransferase: Lreu_1718.
12. Cobalt-precorrin 8 <=> Cobyrinate (R05814, EC 5.4.99.60). Catalysed by precorrin-8X/cobalt-precorrin-8 methylmutase: Lreu_1720.
13. Cobyrinate => Cob(II)yrinate a,c diamide. Cobyrinate + 2 L-Glutamine + 2 ATP + 2 H2O <=> Cob(II)yrinate a,c diamide + 2 L-Glutamate + 2 ADP + 2 Orthophosphate (R05815, EC 6.3.5.11). Catalysed by cobyrinic acid a,c-diamide synthase: Lreu_1722.

[Cobalamin biosynthesis, cobyrinate a,c-diamide => cobalamin (module M00122, complete in this genome)]
1. Cob(II)yrinate a,c diamide => Adenosyl cobyrinate a,c diamide. 2 ATP + 2 Cob(II)yrinate a,c diamide + [Reduced NADPH---hemoprotein reductase] <=> 2 Triphosphate + 2 Adenosyl cobyrinate a,c diamide + [Oxidized NADPH---hemoprotein reductase] (R12184, EC 2.5.1.17). Catalysed by cob(I)alamin adenosyltransferase: Lreu_1725, Lreu_1737.
2. Adenosyl cobyrinate a,c diamide => Adenosyl cobyrinate hexaamide. Adenosyl cobyrinate a,c diamide + 4 L-Glutamine + 4 ATP + 4 H2O <=> Adenosyl cobyrinate hexaamide + 4 L-Glutamate + 4 Orthophosphate + 4 ADP (R05225, EC 6.3.5.10). Catalysed by adenosylcobyric acid synthase: Lreu_1705.
3. Adenosyl cobyrinate hexaamide => Adenosyl cobinamide. ATP + Adenosyl cobyrinate hexaamide + (R)-1-Aminopropan-2-ol <=> ADP + Orthophosphate + Adenosyl cobinamide (R07302, EC 6.3.1.10). Catalysed by adenosylcobinamide-phosphate synthase: Lreu_1721.
4. Adenosyl cobinamide => Adenosyl cobinamide phosphate. Adenosyl cobinamide + ATP <=> Adenosyl cobinamide phosphate + ADP (R05221, EC 2.7.1.156). Catalysed by adenosylcobinamide kinase / adenosylcobinamide-phosphate guanylyltransferase: Lreu_1699. Alternatively: Adenosyl cobinamide + GTP <=> Adenosyl cobinamide phosphate + GDP (R06558, EC 2.7.1.156). Catalysed by adenosylcobinamide kinase / adenosylcobinamide-phosphate guanylyltransferase: Lreu_1699.
  Alternative to steps 3-4: Adenosyl cobyrinate hexaamide => Adenosyl cobinamide phosphate. Adenosyl cobyrinate hexaamide + D-1-Aminopropan-2-ol O-phosphate + ATP <=> Adenosyl cobinamide phosphate + ADP + Orthophosphate (R06529, EC 6.3.1.10). Catalysed by adenosylcobinamide-phosphate synthase: Lreu_1721.
5. Adenosyl cobinamide phosphate => Adenosine-GDP-cobinamide. Adenosyl cobinamide phosphate + GTP <=> Adenosine-GDP-cobinamide + Diphosphate (R05222, EC 2.7.7.62). Catalysed by adenosylcobinamide kinase / adenosylcobinamide-phosphate guanylyltransferase: Lreu_1699.
6. New starting compound: Dimethylbenzimidazole => N1-(5-Phospho-alpha-D-ribosyl)-5,6-dimethylbenzimidazole. Nicotinate D-ribonucleotide + Dimethylbenzimidazole <=> Nicotinate + N1-(5-Phospho-alpha-D-ribosyl)-5,6-dimethylbenzimidazole + H+ (R04148, EC 2.4.2.21). Catalysed by nicotinate-nucleotide--dimethylbenzimidazole phosphoribosyltransferase: Lreu_1695.
7. N1-(5-Phospho-alpha-D-ribosyl)-5,6-dimethylbenzimidazole => alpha-Ribazole. N1-(5-Phospho-alpha-D-ribosyl)-5,6-dimethylbenzimidazole + H2O <=> alpha-Ribazole + Orthophosphate (R04594, EC 3.1.3.73). Catalysed by alpha-ribazole phosphatase: Lreu_1697.
8. Adenosine-GDP-cobinamide + alpha-Ribazole => Cobamide coenzyme. Cobamide coenzyme + GMP <=> Adenosine-GDP-cobinamide + alpha-Ribazole (R05223, EC 2.7.8.26). Catalysed by adenosylcobinamide-GDP ribazoletransferase: Lreu_1698.

[Siroheme biosynthesis, glutamyl-tRNA => siroheme (module M00846, partly present)]
1. L-Glutamyl-tRNA(Glu) => (S)-4-Amino-5-oxopentanoate. L-Glutamyl-tRNA(Glu) + NADPH + H+ <=> (S)-4-Amino-5-oxopentanoate + tRNA(Glu) + NADP+ (R04109, EC 1.2.1.70). Catalysed by glutamyl-tRNA reductase: Lreu_1703.
2. (S)-4-Amino-5-oxopentanoate => 5-Aminolevulinate. 5-Aminolevulinate <=> (S)-4-Amino-5-oxopentanoate (R02272, EC 5.4.3.8). Catalysed by glutamate-1-semialdehyde 2,1-aminomutase: Lreu_1700.
3. 5-Aminolevulinate => Porphobilinogen. 2 5-Aminolevulinate <=> Porphobilinogen + 2 H2O (R00036, EC 4.2.1.24). Catalysed by porphobilinogen synthase: Lreu_1701.
4. Porphobilinogen => Hydroxymethylbilane. 4 Porphobilinogen + H2O <=> Hydroxymethylbilane + 4 Ammonia (R00084, EC 2.5.1.61). Catalysed by hydroxymethylbilane synthase: Lreu_1702.
5. Hydroxymethylbilane => Uroporphyrinogen III. Hydroxymethylbilane <=> Uroporphyrinogen III + H2O (R03165, EC 4.2.1.75). Catalysed by uroporphyrinogen III methyltransferase / synthase: Lreu_1712.
6. Uroporphyrinogen III => Precorrin 2. Reaction R03194 (Lreu_1712), as in step 1 of module M00924.
7. Precorrin 2 => Sirohydrochlorin. Reaction R03947 (Lreu_1704), as in step 2 of module M00924.
8. Sirohydrochlorin => Siroheme. Reaction R02864. No gene is listed for this step.

[Cobalamin biosynthesis, aerobic, uroporphyrinogen III => precorrin 2 => cobyrinate a,c-diamide (module M00925, partly present)]
1. Uroporphyrinogen III => Precorrin 2. Reaction R03194 (Lreu_1712), as in step 1 of module M00924.
2. Precorrin 2 => Precorrin 3A. S-Adenosyl-L-methionine + Precorrin 2 <=> S-Adenosyl-L-homocysteine + Precorrin 3A + H+ (R03948, EC 2.1.1.130). Catalysed by precorrin-2/cobalt-factor-2 C20-methyltransferase: Lreu_1710.
3. Precorrin 3A => Precorrin 3B. Reaction R05217. No gene is listed for this step.
4. Precorrin 3B => Precorrin 4. S-Adenosyl-L-methionine + Precorrin 3B <=> S-Adenosyl-L-homocysteine + Precorrin 4 (R05180, EC 2.1.1.131). Catalysed by precorrin-3B C17-methyltransferase / cobalt-factor III methyltransferase: Lreu_1714.
5. Precorrin 4 => Precorrin 5. S-Adenosyl-L-methionine + Precorrin 4 <=> S-Adenosyl-L-homocysteine + Precorrin 5 (R05181, EC 2.1.1.133). Catalysed by precorrin-4/cobalt-precorrin-4 C11-methyltransferase: Lreu_1716.
6. Precorrin 5 => Precorrin 6X. Reaction R05219. No gene is listed for this step.
7. Precorrin 6X => Precorrin 6Y. Precorrin 6Y + NADP+ <=> Precorrin 6X + NADPH + H+ (R05150, EC 1.3.1.54). Catalysed by precorrin-6A/cobalt-precorrin-6A reductase: Lreu_1713.
8. Precorrin 6Y => Precorrin 8X. Reaction R05149. No gene is listed for this step.
9. Precorrin 8X <=> Hydrogenobyrinate (R05177, EC 5.4.99.61). Catalysed by precorrin-8X/cobalt-precorrin-8 methylmutase: Lreu_1720.
10. Hydrogenobyrinate => Hydrogenobyrinate a,c diamide. Hydrogenobyrinate + 2 L-Glutamine + 2 ATP + 2 H2O <=> Hydrogenobyrinate a,c diamide + 2 Orthophosphate + 2 L-Glutamate + 2 ADP (R05224, EC 6.3.5.9). Catalysed by cobyrinic acid a,c-diamide synthase: Lreu_1722.
11. Hydrogenobyrinate a,c diamide => Cob(II)yrinate a,c diamide. Reaction R05227. No gene is listed for this step.

[Further reactions]
  Protoporphyrin => Heme. Protoporphyrin + Fe2+ <=> Heme + 2 H+ (R00310, EC 4.98.1.1). Catalysed by protoporphyrin/coproporphyrin ferrochelatase: Lreu_1554.
  Coproporphyrin III => Fe-coproporphyrin III. Fe-coproporphyrin III + 2 H+ <=> Coproporphyrin III + Fe2+ (R11329, EC 4.99.1.9). Catalysed by protoporphyrin/coproporphyrin ferrochelatase: Lreu_1554.
  Cob(I)yrinate a,c diamide => Adenosyl cobyrinate a,c diamide. Cob(I)yrinate a,c diamide + ATP <=> Adenosyl cobyrinate a,c diamide + Triphosphate (R05220, EC 2.5.1.17). Catalysed by cob(I)alamin adenosyltransferase: Lreu_1725, Lreu_1737.
  Cob(I)alamin => Cobamide coenzyme. ATP + Cob(I)alamin <=> Triphosphate + Cobamide coenzyme (R01492, EC 2.5.1.17). Catalysed by cob(I)alamin adenosyltransferase: Lreu_1725, Lreu_1737.
  Cobinamide => Adenosyl cobinamide. ATP + Cobinamide <=> Triphosphate + Adenosyl cobinamide (R07268, EC 2.5.1.17). Catalysed by cob(I)alamin adenosyltransferase: Lreu_1725, Lreu_1737.

[Modules complete in this genome]
  Cobalamin biosynthesis, cobyrinate a,c-diamide => cobalamin (M00122)
  Cobalamin biosynthesis, anaerobic, uroporphyrinogen III => sirohydrochlorin => cobyrinate a,c-diamide (M00924)
